One subsystem of YL44 (AGStecher/OMM12-Resource), a genome-scale metabolic model of Akkermansia muciniphila: 6 reactions and 1 gene.

1. L-Glutamate 5-semialdehyde:NAD+ oxidoreductase, EC 1.2.1.88, 1.5.1.12
   H2O + NAD + L-Glutamate5-semialdehyde => 2 H+ + L-Glutamate + NADH  (cytosol)
   Genes: QQR34143_1

2. (S)-1-pyrroline-5-carboxylate:NAD+ oxidoreductase, EC 1.2.1.88, 1.5.1.12
   2 H2O + NAD + 1-Pyrroline-5-carboxylate => H+ + L-Glutamate + NADH  (cytosol)
   Genes: QQR34143_1

3. (S)-1-pyrroline-5-carboxylate:NADP+ oxidoreductase, EC 1.2.1.88, 1.5.1.12
   2 H2O + NADP + 1-Pyrroline-5-carboxylate => H+ + L-Glutamate + NADPH  (cytosol)
   Genes: QQR34143_1

4. L-1-Pyrroline-3-hydroxy-5-carboxylate:NAD+ oxidoreductase, EC 1.2.1.88, 1.5.1.12
   2 H2O + NAD + 3-Hydroxy-L-1-pyrroline-5-carboxylate <=> H+ + NADH + 4-Hydroxy-L-glutamate  (cytosol)
   Genes: QQR34143_1

5. L-1-Pyrroline-3-hydroxy-5-carboxylate:NADP+ oxidoreductase, EC 1.2.1.88, 1.5.1.12
   2 H2O + NADP + 3-Hydroxy-L-1-pyrroline-5-carboxylate <=> H+ + NADPH + 4-Hydroxy-L-glutamate  (cytosol)
   Genes: QQR34143_1

6. L-erythro-4-Hydroxyglutamate:NAD+ oxidoreductase, EC 1.2.1.88, 1.5.1.12
   2 H+ + NADH + 4-Hydroxy-L-glutamate <=> H2O + NAD + L-4-Hydroxyglutamatesemialdehyde  (cytosol)
   Genes: QQR34143_1

Subsystem: ethylene biosynthesis II (microbes)